One subsystem of filtered-Reactions.tbl (DriesClose/Validation-PaRMMoSaHN), a genome-scale metabolic model of an organism or community that the file does not name: 19 reactions and 2 genes.

1. Succinyl-CoA:acetyl-CoA C-acyltransferase, EC 2.3.1.9, 2.3.1.16
   CoA + 3-Oxoadipyl-CoA → Acetyl-CoA + Succinyl-CoA  (cytosol)
   Genes: KDHFCO_04870 or KDHFCO_10185
   KEGG R00829; MetaNetX MNXR94967

2. acetyl-CoA:propanoyl-CoA 2-C-acetyltransferase, EC 2.3.1.9, 2.3.1.16
   Acetyl-CoA + Propionyl-CoA ⇌ CoA + 2-Methylacetoacetyl-CoA  (cytosol)
   Genes: KDHFCO_04870 or KDHFCO_10185
   KEGG R00927; MetaNetX MNXR95195

3. butanoyl-CoA:acetyl-CoA C-butanoyltransferase, EC 2.3.1.9, 2.3.1.16
   Acetyl-CoA + Butyryl-CoA ⇌ CoA + 3-Oxohexanoyl-CoA  (cytosol)
   Genes: KDHFCO_04870 or KDHFCO_10185
   KEGG R01177; MetaNetX MNXR95196

4. Octanoyl-CoA:acetyl-CoA C-acyltransferase, EC 2.3.1.9, 2.3.1.16
   Acetyl-CoA + Octanoyl-CoA ⇌ CoA + 3-Oxodecanoyl-CoA  (cytosol)
   Genes: KDHFCO_04870 or KDHFCO_10185
   KEGG R03778; MetaNetX MNXR95198

5. myristoyl-CoA:acetylCoA C-myristoyltransferase, EC 2.3.1.9, 2.3.1.16
   Acetyl-CoA + Myristoyl-CoA ⇌ CoA + 3-Oxopalmitoyl-CoA  (cytosol)
   Genes: KDHFCO_04870 or KDHFCO_10185
   KEGG R03991; MetaNetX MNXR95203

6. Decanoyl-CoA:acetyl-CoA C-acyltransferase, EC 2.3.1.9, 2.3.1.16
   Acetyl-CoA + Decanoyl-CoA ⇌ CoA + 3-Oxododecanoyl-CoA  (cytosol)
   Genes: KDHFCO_04870 or KDHFCO_10185
   KEGG R04742; MetaNetX MNXR95200

7. Hexanoyl-CoA:acetyl-CoA C-acyltransferase, EC 2.3.1.9, 2.3.1.16
   Acetyl-CoA + Hexanoyl-CoA ⇌ CoA + 3-Oxooctanoyl-CoA  (cytosol)
   Genes: KDHFCO_04870 or KDHFCO_10185
   KEGG R04747; MetaNetX MNXR109092

8. rxn03796, EC 2.3.1.9, 2.3.1.16
   CoA + Benzoyl acetyl-CoA ⇌ H+ + Acetyl-CoA + Benzoyl-CoA  (cytosol)
   Genes: KDHFCO_04870 or KDHFCO_10185
   KEGG R05506; MetaNetX MNXR109642

9. Acyl-CoA:acetyl-CoA C-acyltransferase, EC 2.3.1.9, 2.3.1.16
   Acetyl-CoA + Acyl-CoA ⇌ CoA + 3-Oxoacyl-CoA  (cytosol)
   Genes: KDHFCO_04870 or KDHFCO_10185
   KEGG R00391; MetaNetX MNXR100928

10. Lauroyl-CoA:acetyl-CoA C-acyltransferase, EC 2.3.1.9, 2.3.1.16
   Acetyl-CoA + Lauroyl-CoA ⇌ CoA + 3-Oxotetradecanoyl-CoA  (cytosol)
   Genes: KDHFCO_04870 or KDHFCO_10185
   KEGG R03858; MetaNetX MNXR95201

11. rxn07681, EC 2.3.1.9, 2.3.1.16
   Acetyl-CoA + OPC6-CoA ⇌ CoA + 3-Oxo-OPC8-CoA  (cytosol)
   Genes: KDHFCO_04870 or KDHFCO_10185
   KEGG R07891; MetaNetX MNXR111474

12. rxn07685, EC 2.3.1.9, 2.3.1.16
   Acetyl-CoA + OPC4-CoA ⇌ CoA + 3-Oxo-OPC6-CoA  (cytosol)
   Genes: KDHFCO_04870 or KDHFCO_10185
   KEGG R07895; MetaNetX MNXR111478

13. rxn07689, EC 2.3.1.9, 2.3.1.16
   Acetyl-CoA + (+)-7-Isojasmonic acid CoA ⇌ CoA + 3-Oxo-OPC4-CoA  (cytosol)
   Genes: KDHFCO_04870 or KDHFCO_10185
   KEGG R07899; MetaNetX MNXR111482

14. rxn07727, EC 2.3.1.9, 2.3.1.16
   Acetyl-CoA + (4Z,7Z,10Z,13Z,16Z,19Z)-Docosahexaenoyl-CoA ⇌ CoA + (6Z,9Z,12Z,15Z,18Z,21Z)-3-Oxotetracosahexa-6,9,12,15,18,21-enoyl-CoA  (cytosol)
   Genes: KDHFCO_04870 or KDHFCO_10185
   KEGG R07937; MetaNetX MNXR111520

15. rxn07743, EC 2.3.1.9, 2.3.1.16
   Acetyl-CoA + (4Z,7Z,10Z,13Z,16Z)-Docosapentaenoyl-CoA ⇌ CoA + (6Z,9Z,12Z,15Z,18Z)-3-Oxotetracosapenta-6,9,12,15,18-enoyl-CoA  (cytosol)
   Genes: KDHFCO_04870 or KDHFCO_10185
   KEGG R07953; MetaNetX MNXR111536

16. 7-methyl-3-oxo-6-octenoyl-CoA:acetyl-CoA C-acyltransferase, EC 2.3.1.9, 2.3.1.16
   CoA + 7-Methyl-3-oxo-6-octenoyl-CoA ⇌ Acetyl-CoA + 5-Methylhex-4-enoyl-CoA  (cytosol)
   Genes: KDHFCO_04870 or KDHFCO_10185
   KEGG R08091; MetaNetX MNXR111670

17. 3-methylcrotonyl-CoA:acetyl-CoA C-acyltransferase, EC 2.3.1.9, 2.3.1.16
   CoA + 5-Methyl-3-oxo-4-hexenoyl-CoA ⇌ H+ + Acetyl-CoA + Dimethylacryloyl-CoA  (cytosol)
   Genes: KDHFCO_04870 or KDHFCO_10185
   KEGG R08095; MetaNetX MNXR111674

18. acetyl-CoA C-acyltransferase, putative / 3-ketoacyl-CoA thiolase, putative, EC 2.3.1.9, 2.3.1.16
   CoA + 3alpha,7alpha-Dihydroxy-5beta-24-oxocholestanoyl-CoA → Propionyl-CoA + Chenodeoxyglycocholoyl-CoA  (cytosol)
   Genes: KDHFCO_04870 or KDHFCO_10185

19. 3-ketoacyl-CoA thiolase, EC 2.3.1.9, 2.3.1.16
   CoA + 3-Oxostearoyl-CoA → H+ + Acetyl-CoA + Palmitoyl-CoA  (cytosol)
   Genes: KDHFCO_04870 or KDHFCO_10185

Subsystem: 9-cis, 11-trans-octadecadienoyl-CoA degradation (isomerase-dependent, yeast)